Genome-scale model of Yarrowia lipolytica W29 (yhong075-sketch/iyali26_gem): genome-scale metabolic model of Yarrowia lipolytica
File model_lipid_unlump_strict_sn_candidate_bc2aac8f_r989_r1521_formula_provisional.xml in the GitHub repository yhong075-sketch/iyali26_gem.

The model has 3415 reactions, 3008 metabolites and 1059 genes. Metabolites by compartment: cytoplasm 778, lipid particle 624, ER membrane 543, mitochondria 286, extracellular 191, mitochondrial membrane 135, peroxisome 128, endoplasmic reticulum 103, Golgi apparatus 64, endosome 49, nucleus 47, vacuole 27, vacuolar membrane 17, Golgi membrane 16.

Subsystems (reactions, genes):
- Reactions with no subsystem: 1245, 61
- Exchange: 180, 1
- Transport, extracellular: 160, 157
- Transport, mitochondrion: 117, 27
- Sphingolipid metabolism: 105, 16
- Fatty acid degradation: 95, 20
- Purine metabolism: 86, 58
- Inositol phosphate metabolism: 67, 32
- Pyrimidine metabolism: 64, 29
- Transport, ER membrane: 53, 0
- Transport, peroxisome: 49, 5
- Transport, ER: 48, 0
- Steroid biosynthesis: 41, 21
- Transport, ER to Golgi: 40, 0
- Terpenoid backbone biosynthesis: 34, 9
- Fatty acid elongation: 34, 6
- Glycerophospholipid metabolism: 33, 24
- Fatty acid metabolism: 32, 13
- Arginine and proline metabolism: 32, 36
- Glycine, serine and threonine metabolism: 32, 26
- Transport, nucleus: 32, 0
- Transport, vacuole: 29, 17
- Cysteine and methionine metabolism: 28, 29
- Glycolysis/Gluconeogenesis: 27, 37
- Transport, lipid particle: 27, 0
- Phenylalanine, tyrosine and tryptophan biosynthesis: 26, 19
- Aminoacyl-tRNA biosynthesis: 26, 27
- Valine, leucine and isoleucine biosynthesis: 24, 13
- Glycerolipid metabolism: 24, 35
- Transport, envelope: 24, 1
- Transport, ER membrane to lipid particle: 21, 0
- Nicotinate and nicotinamide metabolism: 19, 16
- Valine, leucine and isoleucine degradation: 19, 16
- Fatty acid biosynthesis: 18, 9
- Citrate cycle (TCA cycle): 17, 23
- Fatty Acid Biosynthesis: 16, 6
- Starch and sucrose metabolism: 15, 25
- Tryptophan metabolism: 15, 14
- Pyruvate metabolism: 14, 20
- Alanine, aspartate and glutamate metabolism: 14, 12
- One carbon pool by folate: 14, 10
- Pentose and glucuronate interconversions: 14, 16
- Glyoxylate and dicarboxylate metabolism: 14, 18
- Amino sugar and nucleotide sugar metabolism: 14, 20
- Folate biosynthesis: 13, 9
- Porphyrin and chlorophyll metabolism: 13, 14
- Pentose phosphate pathway: 13, 12
- Model specific: 13, 0
- Pantothenate and CoA biosynthesis: 12, 10
- Fructose and mannose metabolism: 12, 11
- Oxidative phosphorylation: 12, 73
- Alkane metabolism: 12, 17
- Riboflavin metabolism: 11, 15
- Propanoate metabolism: 11, 10
- N-Glycan biosynthesis: 11, 20
- Glutathione metabolism: 11, 11
- Transport, ER membrane to cell envelope: 11, 0
- Histidine metabolism: 10, 8
- Lysine biosynthesis: 9, 10
- Ubiquinone and other terpenoid-quinone biosynthesis: 9, 5
- Thiamine metabolism: 9, 10
- Transport, mitochondrial membrane: 9, 0
- Vitamin B6 metabolism: 8, 6
- Transport, Golgi membrane: 8, 1
- Sulfur metabolism: 7, 8
- Glycosylphosphatidylinositol (GPI)-anchor biosynthesis: 7, 9
- beta-Alanine metabolism: 7, 11
- Transport, vacuolar membrane: 7, 0
- Transport, ER membrane to vacuolar membrane: 7, 0
- Tyrosine metabolism: 7, 10
- Arachidonic acid metabolism: 6, 1
- Transport, mitochondrion to mitochondrial membrane: 6, 0
- Butanoate metabolism: 5, 3
- Galactose metabolism: 5, 4
- Synthesis and degradation of ketone bodies: 5, 3
- Phenylalanine metabolism: 5, 10
- Transport, Golgi: 5, 0
- Transport, ER membrane to Golgi membrane: 5, 0
- Amino acid metabolism: 5, 0
- Biotin metabolism: 4, 4
- Transport, golgi: 4, 3
- Nitrogen metabolism: 4, 1
- Transport, ER to ER membrane: 4, 0
- Methane metabolism: 3, 14
- Thioredoxin: 3, 5
- Exchange and demand reactions: 3, 0
- Lysine degradation: 3, 3
- Transport,: 3, 0
- Dicarboxylic acid biosynthesis (C10DCA): 3, 7
- Dicarboxylic acid biosynthesis (C12DCA): 3, 8
- Dicarboxylic acid biosynthesis (C16DCA): 3, 7
- ATPase: 2, 14
- Fatty acid desaturation: 2, 1
- Transport, ER membrane to mitochondrial membrane: 2, 0
- Transport, vacuolar: 2, 3
- Transport, Extracellular: 2, 1
- Other Amino Acid Metabolism: 2, 2
- Tyrosine Tryptophan and Phenylalanine Metabolism: 2, 1
- Transport, Peroxisomal: 2, 0
- Transport: 2, 0
- Maintenance: 1, 1
- Diphtamide biosynthesis: 1, 1
- C5-branched dibasic acid metabolism: 1, 2
- Cysteine and methionine metabolism, one carbon pool by folate: 1, 1
- Carbon metabolism: 1, 1
- Taurine and hypotaurine metabolism: 1, 1
- Polyprenyl biosynthesis: 1, 1
- Transport, ER membrane to nucleus: 1, 0
- Carbohydrate metabolism: 1, 0
- Transport, Endoplasmic reticulum: 1, 0
- Nitrogen Metabolism: 1, 2
- Pyruvate Metabolism: 1, 1
- D-Limonene synthase: 1, 0

Biomass reaction yeast 5 biomass pseudoreaction: 0.00180978 H2O + 8.1791e-06 L-glutamate + 1.52595e-06 L-methionine + 1.55647e-06 AMP + 1.09563e-07 dAMP + 1.55647e-06 GMP + 1.52595e-06 CMP + 1.08953e-05 L-alanine + 8.1791e-06 L-glutamine + 0.00180978 ATP + 2.04477e-06 UMP + 5.24927e-06 L-aspartate + 9.91868e-06 L-glycine + 7.14145e-07 trehalose + 4.15059e-06 L-arginine + 5.24927e-06 L-asparagine + 7.75183e-06 L-serine + 1.30927e-06 L-cysteine + 7.41612e-08 dCMP + 7.41612e-08 dGMP + 1.09563e-07 dTMP + 1.58394e-05 glycogen + 2.28893e-06 L-histidine + 5.24927e-06 L-isoleucine + 3.93695e-06 L-proline + 6.01225e-06 L-threonine + 8.54533e-07 L-tryptophan + 7.62975e-06 L-leucine + 7.29405e-06 L-lysine + 3.47917e-06 L-phenylalanine + 2.74671e-08 riboflavin + 6.1038e-07 sulphate + 2.94509e-06 L-tyrosine + 7.84339e-06 L-valine + 3.47917e-05 (1-3)-beta-D-glucan + 2.50561e-05 mannan + 3.0519e-05 lipid => 0.00179147 H+_p+1 + 0.00180978 phosphate + 0.00180978 ADP + 3.0519e-05 biomass

Biomass reaction yeast 6 biomass pseudoreaction: 1.1348 (1-6)-beta-D-glucan [endosome] + 59.276 H2O [cytoplasm] + 0.046 AMP [cytoplasm] + 0.0036 dAMP [cytoplasm] + 0.046 GMP [cytoplasm] + 0.0447 CMP [cytoplasm] + 59.276 ATP [cytoplasm] + 0.0599 UMP [cytoplasm] + 0.4588 Ala-tRNA(Ala) [cytoplasm] + 0.0234 trehalose [cytoplasm] + 0.1607 Arg-tRNA(Arg) [cytoplasm] + 0.1017 Asn-tRNA(Asn) [cytoplasm] + 0.2975 Asp-tRNA(Asp) [cytoplasm] + 0.0066 Cys-tRNA(Cys) [cytoplasm] + 0.0024 dCMP [cytoplasm] + 0.0024 dGMP [cytoplasm] + 0.0036 dTMP [cytoplasm] + 0.5185 glycogen [cytoplasm] + 0.1054 Gln-tRNA(Gln) [cytoplasm] + 0.3018 Glu-tRNA(Glu) [cytoplasm] + 0.2904 Gly-tRNA(Gly) [cytoplasm] + 0.0663 His-tRNA(His) [cytoplasm] + 0.1927 Ile-tRNA(Ile) [cytoplasm] + 0.2964 Leu-tRNA(Leu) [cytoplasm] + 0.2862 Lys-tRNA(Lys) [cytoplasm] + 0.0507 Met-tRNA(Met) [cytoplasm] + 0.1339 Phe-tRNA(Phe) [cytoplasm] + 0.1647 Pro-tRNA(Pro) [cytoplasm] + 0.00099 riboflavin [cytoplasm] + 0.1854 Ser-tRNA(Ser) [cytoplasm] + 0.02 sulphate [cytoplasm] + 0.1914 Thr-tRNA(Thr) [cytoplasm] + 0.0284 Trp-tRNA(Trp) [cytoplasm] + 0.102 Tyr-tRNA(Tyr) [cytoplasm] + 0.2646 Val-tRNA(Val) [cytoplasm] + 1.1348 (1-3)-beta-D-glucan [cytoplasm] + 0.8079 mannan [cytoplasm] + lipid [cytoplasm] => 59.305 H+_p+1 [cytoplasm] + 58.7 phosphate [cytoplasm] + 59.276 ADP [cytoplasm] + 0.4588 tRNA(Ala) [cytoplasm] + 0.1607 tRNA(Arg) [cytoplasm] + 0.1017 tRNA(Asn) [cytoplasm] + 0.2975 tRNA(Asp) [cytoplasm] + 0.0066 tRNA(Cys) [cytoplasm] + 0.1054 tRNA(Gln) [cytoplasm] + 0.3018 tRNA(Glu) [cytoplasm] + 0.2904 tRNA(Gly) [cytoplasm] + 0.0663 tRNA(His) [cytoplasm] + 0.1927 tRNA(Ile) [cytoplasm] + 0.2964 tRNA(Leu) [cytoplasm] + 0.2862 tRNA(Lys) [cytoplasm] + 0.0507 tRNA(Met) [cytoplasm] + 0.1339 tRNA(Phe) [cytoplasm] + 0.1647 tRNA(Pro) [cytoplasm] + 0.1854 tRNA(Ser) [cytoplasm] + 0.1914 tRNA(Thr) [cytoplasm] + 0.0284 tRNA(Trp) [cytoplasm] + 0.102 tRNA(Tyr) [cytoplasm] + 0.2646 tRNA(Val) [cytoplasm] + biomass [cytoplasm]